AGORA2 Salmonella enterica subsp enterica serovar Enteritidis str 648903 1 6: Glycerophospholipid metabolism (part 2 of 2)
Organism: Salmonella enterica subsp enterica serovar Enteritidis str 648903 1 6
203 reactions and 68 genes.

103. anteisoheptadecanoyl-phosphatidylserine decarboxylase, EC 4.1.1.65
   H+ + Phosphatidylserine (14-methyl-hexadecanoyl, anteiso-C17) → CO2 + Phosphatidylethanolamine (14-methyl-hexadecanoyl, anteiso-C17)  (cytosol)
   Genes: SEEE0316_RS41930

104. isotetradecanoyl-glycerol-3-phosphate O-acyltransferase, EC 2.3.1.15
   Glycerol 3-phosphate + H+ + fa1coa,Iso-C14:0 CoA Isotetradecanoyl-CoA → 1-isotetradecanoyl-sn-glycerol 3-phosphate (12-methyl-tridecanoyl, iso-C14) + CoA  (cytosol)
   Genes: (WP_001272784.1 or SEEE0316_RS29370) or (SEEE0316_RS36460 and SEEE0316_RS42990)

105. isotetradecanoyl-1-acylglycerol-3-phosphate O-acyltransferase, EC 2.3.1.51
   1-isotetradecanoyl-sn-glycerol 3-phosphate (12-methyl-tridecanoyl, iso-C14) + fa1coa,Iso-C14:0 CoA Isotetradecanoyl-CoA → CoA + H+ + 1,2-diisotetradecanoyl-sn-glycerol 3-phosphate (12-methyl-tridecanoyl, iso-C14)  (cytosol)
   Genes: WP_000965730.1 or SEEE0316_RS36300

106. isotetradecanoyl-phosphatidate cytidylyltransferase, EC 2.7.7.41
   CTP + H+ + 1,2-diisotetradecanoyl-sn-glycerol 3-phosphate (12-methyl-tridecanoyl, iso-C14) → CDP-1,2-diisotetradecanoylglycerol (12-methyl-tridecanoyl, iso-C14) + Diphosphate  (cytosol)
   Genes: WP_000922422.1 or SEEE0316_RS30050

107. isotetradecanoyl-CDPdiacylglycerolsn-glycerol-3-phosphate 3-phosphatidyltransferase, EC 2.7.8.5
   CDP-1,2-diisotetradecanoylglycerol (12-methyl-tridecanoyl, iso-C14) + Glycerol 3-phosphate → CMP + H+ + Phosphatidylglycerophosphate (12-methyltridecanoyl, iso-C14)  (cytosol)
   Genes: WP_001160192.1 or SEEE0316_RS32870

108. isotetradecanoyl-Phosphatidylglycerophosphate phosphohydrolase, EC 3.1.3.27
   H2O + Phosphatidylglycerophosphate (12-methyltridecanoyl, iso-C14) → Phosphatidylglycerol (12-methyltridecanoyl, iso-C14) + phosphate  (cytosol)
   Genes: (WP_000154063.1 or SEEE0316_RS45110) or (SEEE0316_RS39135 or WP_000948651.1)

109. isotetradecanoyl-CDPdiacylglycerol-serine O-phosphatidyltransferase, EC 2.7.8.8
   CDP-1,2-diisotetradecanoylglycerol (12-methyl-tridecanoyl, iso-C14) + L-serine → CMP + H+ + Phosphatidylserine (12-methyl-tridecanoyl, iso-C14)  (cytosol)
   Genes: SEEE0316_RS25695

110. isotetradecanoyl-phosphatidylserine decarboxylase, EC 4.1.1.65
   H+ + Phosphatidylserine (12-methyl-tridecanoyl, iso-C14) → CO2 + Phosphatidylethanolamine (12-methyl-tridecanoyl, iso-C14)  (cytosol)
   Genes: SEEE0316_RS41930

111. isopentadecanoyl-glycerol-3-phosphate O-acyltransferase, EC 2.3.1.15
   Glycerol 3-phosphate + H+ + fa3coa,Iso-C15:0 CoA Isopentadecanoyl-CoA → 1-isopentadecanoyl-sn-glycerol 3-phosphate (13-methyl-tetradecanoyl, iso-C15) + CoA  (cytosol)
   Genes: (WP_001272784.1 or SEEE0316_RS29370) or (SEEE0316_RS36460 and SEEE0316_RS42990)

112. isopentadecanoyl-1-acylglycerol-3-phosphate O-acyltransferase, EC 2.3.1.51
   1-isopentadecanoyl-sn-glycerol 3-phosphate (13-methyl-tetradecanoyl, iso-C15) + fa3coa,Iso-C15:0 CoA Isopentadecanoyl-CoA → CoA + H+ + 1,2-diisopentadecanoyl-sn-glycerol 3-phosphate (13-methyl-tetradecanoyl, iso-C15)  (cytosol)
   Genes: SEEE0316_RS36300 or WP_000965730.1

113. isopentadecanoyl-phosphatidate cytidylyltransferase, EC 2.7.7.41
   CTP + H+ + 1,2-diisopentadecanoyl-sn-glycerol 3-phosphate (13-methyl-tetradecanoyl, iso-C15) → CDP-1,2-diisopentadecanoylglycerol (13-methyl-tetradecanoyl, iso-C15) + Diphosphate  (cytosol)
   Genes: SEEE0316_RS30050 or WP_000922422.1

114. isopentadecanoyl-CDPdiacylglycerolsn-glycerol-3-phosphate 3-phosphatidyltransferase, EC 2.7.8.5
   CDP-1,2-diisopentadecanoylglycerol (13-methyl-tetradecanoyl, iso-C15) + Glycerol 3-phosphate → CMP + H+ + Phosphatidylglycerophosphate (13-methyltetradecanoyl, iso-C15)  (cytosol)
   Genes: WP_001160192.1 or SEEE0316_RS32870

115. isopentadecanoyl-Phosphatidylglycerophosphate phosphohydrolase, EC 3.1.3.27
   H2O + Phosphatidylglycerophosphate (13-methyltetradecanoyl, iso-C15) → Phosphatidylglycerol (13-methyltetradecanoyl, iso-C15) + phosphate  (cytosol)
   Genes: (WP_000154063.1 or SEEE0316_RS45110) or (SEEE0316_RS39135 or WP_000948651.1)

116. isopentadecanoyl-CDPdiacylglycerol-serine O-phosphatidyltransferase, EC 2.7.8.8
   CDP-1,2-diisopentadecanoylglycerol (13-methyl-tetradecanoyl, iso-C15) + L-serine → CMP + H+ + Phosphatidylserine (13-methyl-tetradecanoyl, iso-C15)  (cytosol)
   Genes: SEEE0316_RS25695

117. isopentadecanoyl-phosphatidylserine decarboxylase, EC 4.1.1.65
   H+ + Phosphatidylserine (13-methyl-tetradecanoyl, iso-C15) → CO2 + Phosphatidylethanolamine (13-methyl-tetradecanoyl, iso-C15)  (cytosol)
   Genes: SEEE0316_RS41930

118. isohexadecanoyl-glycerol-3-phosphate O-acyltransferase, EC 2.3.1.15
   Glycerol 3-phosphate + H+ + fa6coa,Iso-C16:0 CoA Isohexadecanoyl-CoA → 1-isohexadecanoyl-sn-glycerol 3-phosphate (14-methyl-pentadecanoyl, iso-C16) + CoA  (cytosol)
   Genes: (WP_001272784.1 or SEEE0316_RS29370) or (SEEE0316_RS36460 and SEEE0316_RS42990)

119. isohexadecanoyl-1-acylglycerol-3-phosphate O-acyltransferase, EC 2.3.1.51
   1-isohexadecanoyl-sn-glycerol 3-phosphate (14-methyl-pentadecanoyl, iso-C16) + fa6coa,Iso-C16:0 CoA Isohexadecanoyl-CoA → CoA + H+ + 1,2-diisohexadecanoyl-sn-glycerol 3-phosphate (14-methyl-pentadecanoyl, iso-C16)  (cytosol)
   Genes: WP_000965730.1 or SEEE0316_RS36300

120. isohexadecanoyl-phosphatidate cytidylyltransferase, EC 2.7.7.41
   CTP + H+ + 1,2-diisohexadecanoyl-sn-glycerol 3-phosphate (14-methyl-pentadecanoyl, iso-C16) → CDP-1,2-diisohexadecanoylglycerol (14-methyl-pentadecanoyl, iso-C16) + Diphosphate  (cytosol)
   Genes: WP_000922422.1 or SEEE0316_RS30050

121. isohexadecanoyl-CDPdiacylglycerolsn-glycerol-3-phosphate 3-phosphatidyltransferase, EC 2.7.8.5
   CDP-1,2-diisohexadecanoylglycerol (14-methyl-pentadecanoyl, iso-C16) + Glycerol 3-phosphate → CMP + H+ + Phosphatidylglycerophosphate (14-methylpentadecanoyl, iso-C16)  (cytosol)
   Genes: WP_001160192.1 or SEEE0316_RS32870

122. isohexadecanoyl-Phosphatidylglycerophosphate phosphohydrolase, EC 3.1.3.27
   H2O + Phosphatidylglycerophosphate (14-methylpentadecanoyl, iso-C16) → Phosphatidylglycerol (14-methylpentadecanoyl, iso-C16) + phosphate  (cytosol)
   Genes: (WP_000154063.1 or SEEE0316_RS45110) or (WP_000948651.1 or SEEE0316_RS39135)

123. isohexadecanoyl-CDPdiacylglycerol-serine O-phosphatidyltransferase, EC 2.7.8.8
   CDP-1,2-diisohexadecanoylglycerol (14-methyl-pentadecanoyl, iso-C16) + L-serine → CMP + H+ + Phosphatidylserine (14-methyl-pentadecanoyl, iso-C16)  (cytosol)
   Genes: SEEE0316_RS25695

124. isohexadecanoyl-phosphatidylserine decarboxylase, EC 4.1.1.65
   H+ + Phosphatidylserine (14-methyl-pentadecanoyl, iso-C16) → CO2 + Phosphatidylethanolamine (14-methyl-pentadecanoyl, iso-C16)  (cytosol)
   Genes: SEEE0316_RS41930

125. isoheptadecanoyl-glycerol-3-phosphate O-acyltransferase, EC 2.3.1.15
   Glycerol 3-phosphate + fa11coa, Iso-C17:0 CoA Isoheptadecanoyl-CoA → 1-isoheptadecanoyl-sn-glycerol 3-phosphate (15-methyl-hexadecanoyl, iso-C17) + CoA  (cytosol)
   Genes: (WP_001272784.1 or SEEE0316_RS29370) or (SEEE0316_RS36460 and SEEE0316_RS42990)

126. isoheptadecanoyl-1-acylglycerol-3-phosphate O-acyltransferase, EC 2.3.1.51
   1-isoheptadecanoyl-sn-glycerol 3-phosphate (15-methyl-hexadecanoyl, iso-C17) + fa11coa, Iso-C17:0 CoA Isoheptadecanoyl-CoA → CoA + 1,2-diisoheptadecanoyl-sn-glycerol 3-phosphate (15-methyl-hexadecanoyl, iso-C17)  (cytosol)
   Genes: WP_000965730.1 or SEEE0316_RS36300

127. isoheptadecanoyl-phosphatidate cytidylyltransferase, EC 2.7.7.41
   CTP + H+ + 1,2-diisoheptadecanoyl-sn-glycerol 3-phosphate (15-methyl-hexadecanoyl, iso-C17) → CDP-1,2-diisoheptadecanoylglycerol (15-methyl-hexadecanoyl, iso-C17) + Diphosphate  (cytosol)
   Genes: WP_000922422.1 or SEEE0316_RS30050

128. isoheptadecanoyl-CDPdiacylglycerolsn-glycerol-3-phosphate 3-phosphatidyltransferase, EC 2.7.8.5
   CDP-1,2-diisoheptadecanoylglycerol (15-methyl-hexadecanoyl, iso-C17) + Glycerol 3-phosphate → CMP + H+ + Phosphatidylglycerophosphate (15-methyl-hexadecanoyl, iso-C17)  (cytosol)
   Genes: WP_001160192.1 or SEEE0316_RS32870

129. isoheptadecanoyl-Phosphatidylglycerophosphate phosphohydrolase, EC 3.1.3.27
   H2O + Phosphatidylglycerophosphate (15-methyl-hexadecanoyl, iso-C17) → Phosphatidylglycerol (15-methyl-hexadecanoyl, iso-C17) + phosphate  (cytosol)
   Genes: (WP_000154063.1 or SEEE0316_RS45110) or (WP_000948651.1 or SEEE0316_RS39135)

130. isoheptadecanoyl-CDPdiacylglycerol-serine O-phosphatidyltransferase, EC 2.7.8.8
   CDP-1,2-diisoheptadecanoylglycerol (15-methyl-hexadecanoyl, iso-C17) + L-serine → CMP + H+ + Phosphatidylserine (15-methyl-hexadecanoyl, iso-C17)  (cytosol)
   Genes: SEEE0316_RS25695

131. isoheptadecanoyl-phosphatidylserine decarboxylase, EC 4.1.1.65
   H+ + Phosphatidylserine (15-methyl-hexadecanoyl, iso-C17) → CO2 + Phosphatidylethanolamine (15-methyl-hexadecanoyl, iso-C17)  (cytosol)
   Genes: SEEE0316_RS41930

132. Glycerol-3-Phosphate Dehydrogenase (NAD), EC 1.1.1.94
   Glycerol 3-phosphate + NAD+ ⇌ Dihydroxyacetone phosphate + H+ + NADH  (cytosol)
   Genes: SEEE0316_RS37740 or SEEE0316_RS37740

133. Alkaline Phosphatase, EC 3.1.3.1
   Dihydroxyacetone phosphate + H2O → glycerone + phosphate  (cytosol)
   Genes: WP_000217902.1 or WP_000985570.1

134. Acyl-CoA:glycerone-phosphate O-acyltransferase
   Acyl coenzyme A + Dihydroxyacetone phosphate ⇌ 1-acylglycerone 3-phosphate(2-) + CoA + H+  (cytosol)
   Genes: WP_001122767.1 or SEEE0316_RS29195

135. glycerol-3-phosphate dehydrogenase (NADP), EC 1.1.1.94
   Glycerol 3-phosphate + NADP+ → Dihydroxyacetone phosphate + H+ + NADPH  (cytosol)
   Genes: SEEE0316_RS37740 or SEEE0316_RS37740

136. glycerol-3-phosphate dehydrogenase (ubiquinone-8), EC 1.1.99.5
   Glycerol 3-phosphate + Ubiquinone-8 → Dihydroxyacetone phosphate + Ubiquinol-8  (cytosol)
   Genes: WP_000448179.1

137. glycerol-3-phosphate dehydrogenase (menaquinone-8), EC 1.1.99.5
   Glycerol 3-phosphate + Menaquinone 8 → Dihydroxyacetone phosphate + Menaquinol 8  (cytosol)
   Genes: SEEE0316_RS41185 or ((SEEE0316_RS29035 or WP_000667146.1) and SEEE0316_RS29040)

138. glycerol-3-phosphate dehydrogenase (demethylmenaquinone-8), EC 1.1.99.5
   2-Demethylmenaquinone 8 + Glycerol 3-phosphate → 2-Demethylmenaquinol 8 + Dihydroxyacetone phosphate  (cytosol)
   Genes: SEEE0316_RS41185 or ((SEEE0316_RS29035 or WP_000667146.1) and SEEE0316_RS29040)

139. glycerol 3 phosphate dehydrogenase FAD irreversible
   FAD + Glycerol 3-phosphate → Dihydroxyacetone phosphate + FADH2  (cytosol)
   Genes: (SEEE0316_RS29035 or WP_000667146.1) or SEEE0316_RS41185 or SEEE0316_RS29040 or WP_000448179.1

140. Phosphatidylserine syntase (n-C14:0), EC 2.7.8.8
   CDP-1,2-ditetradecanoylglycerol + L-serine → CMP + H+ + phosphatidylserine (ditetradecanoyl, n-C14:0)  (cytosol)
   Genes: SEEE0316_RS25695

141. Phosphatidylserine decarboxylase (n-C14:0), EC 4.1.1.65
   H+ + phosphatidylserine (ditetradecanoyl, n-C14:0) → CO2 + phosphatidylethanolamine (ditetradecanoyl, n-C14:0)  (cytosol)
   Genes: SEEE0316_RS41930

142. N-Acyl-L-amino-acid amidohydrolase
   N-Acyl-L-amino acid + H2O ⇌ R total + H+ + L-2-Amino acid  (cytosol)
   Genes: WP_001277825.1

143. 6-carboxyhexanoate-CoA ligase, EC 6.2.1.14
   ATP + CoA + Pimelate → AMP + Pimeloyl-CoA + Diphosphate  (cytosol)

144. diacylglycerol kinase (n-C12:0), EC 2.7.1.107
   1,2-Diacyl-sn-glycerol (didodecanoyl, n-C12:0) + ATP → ADP + H+ + 1,2-didodecanoyl-sn-glycerol 3-phosphate  (cytosol)
   Genes: SEEE0316_RS29375 or WP_000002900.1

145. diacylglycerol kinase (n-C14:0), EC 2.7.1.107
   1,2-Diacyl-sn-glycerol (ditetradecanoyl, n-C14:0) + ATP → ADP + H+ + 1,2-ditetradecanoyl-sn-glycerol 3-phosphate  (cytosol)
   Genes: WP_000002900.1 or SEEE0316_RS29375

146. diacylglycerol kinase (n-C14:1), EC 2.7.1.107
   1,2-Diacyl-sn-glycerol (ditetradec-7-enoyl, n-C14:1) + ATP → ADP + H+ + 1,2-ditetradec-7-enoyl-sn-glycerol 3-phosphate  (cytosol)
   Genes: SEEE0316_RS29375 or WP_000002900.1

147. diacylglycerol kinase (n-C16:0), EC 2.7.1.107
   1,2-Diacyl-sn-glycerol (dihexadecanoyl, n-C16:0) + ATP → ADP + H+ + 1,2-dihexadecanoyl-sn-glycerol 3-phosphate  (cytosol)
   Genes: SEEE0316_RS29375 or WP_000002900.1

148. diacylglycerol kinase (n-C16:1), EC 2.7.1.107
   1,2-Diacyl-sn-glycerol (dihexadec-9-enoyl, n-C16:1) + ATP → ADP + H+ + 1,2-dihexadec-9-enoyl-sn-glycerol 3-phosphate  (cytosol)
   Genes: WP_000002900.1 or SEEE0316_RS29375

149. diacylglycerol kinase (n-C18:0), EC 2.7.1.107
   1,2-Diacyl-sn-glycerol (dioctadecanoyl, n-C18:0) + ATP → ADP + H+ + 1,2-dioctadecanoyl-sn-glycerol 3-phosphate  (cytosol)
   Genes: SEEE0316_RS29375 or WP_000002900.1

150. diacylglycerol kinase (n-C18:1), EC 2.7.1.107
   1,2-Diacyl-sn-glycerol (dioctadec-11-enoyl, n-C18:1) + ATP → ADP + H+ + 1,2-dioctadec-11-enoyl-sn-glycerol 3-phosphate  (cytosol)
   Genes: SEEE0316_RS29375 or WP_000002900.1

151. Ethanolamine-Phosphate Cytidylyltransferase, EC 2.7.7.14
   (2-Aminoethyl)phosphonate + CTP + H+ → CMP-2-aminoethylphosphonate + Diphosphate  (cytosol)
   Genes: SEEE0316_RS46165

152. Glycerophosphodiester Phosphodiesterase (Glycerophosphocholine), EC 3.1.4.2, 3.1.4.46
   sn-Glycero-3-phosphocholine + H2O → Choline + Glycerol 3-phosphate + H+  (cytosol)
   Genes: (WP_000858952.1 or SEEE0316_RS41315 or WP_000073555.1) or SEEE0316_RS29050

153. Choline dehydrogenase (NADP)
   Choline + NADP+ ⇌ betaine aldehyde + H+ + NADPH  (cytosol)
   Genes: WP_000645184.1 or SEEE0316_RS44460 or SEEE0316_RS42505 or SEEE0316_RS46775 or WP_000152558.1 or WP_000864924.1

154. Phosphatidylcholine:Sterol O-Acyltransferase, EC 2.3.1.43
   cholesterol + Phosphatidylcholine → lysophosphatidylcholine + cholesterol ester  (cytosol)
   Genes: WP_000118943.1 or SEEE0316_RS40230

155. Lysolecithin 2,3-acylmutase
   2-Acyl-Sn-Glycero-3-Phosphocholine ⇌ lysophosphatidylcholine  (cytosol)
   Genes: SEEE0316_RS36860 or WP_000071169.1

156. anteisoheptadecanoyl-Diacylglycerol kinase, EC 2.7.1.107
   1,2-Dianteisoheptadecanoyl-sn-glycerol + ATP → ADP + H+ + 1,2-dianteisoheptadecanoyl-sn-glycerol 3-phosphate (14-methyl-hexadecanoyl, anteiso-C17)  (cytosol)
   Genes: SEEE0316_RS29375 or WP_000002900.1

157. anteisopentadecanoyl-Diacylglycerol kinase, EC 2.7.1.107
   1,2-Dianteisopentadecanoyl-sn-glycerol + ATP → ADP + H+ + 1,2-dianteisopentadecanoyl-sn-glycerol 3-phosphate (12-methyl-tetradecanoyl, anteiso-C15)  (cytosol)
   Genes: SEEE0316_RS29375 or WP_000002900.1

158. isoheptadecanoyl-Diacylglycerol kinase, EC 2.7.1.107
   1,2-Diisoheptadecanoyl-sn-glycerol + ATP → ADP + H+ + 1,2-diisoheptadecanoyl-sn-glycerol 3-phosphate (15-methyl-hexadecanoyl, iso-C17)  (cytosol)
   Genes: WP_000002900.1 or SEEE0316_RS29375

159. isohexadecanoyl-Diacylglycerol kinase, EC 2.7.1.107
   1,2-Diisohexadecanoyl-sn-glycerol + ATP → ADP + H+ + 1,2-diisohexadecanoyl-sn-glycerol 3-phosphate (14-methyl-pentadecanoyl, iso-C16)  (cytosol)
   Genes: SEEE0316_RS29375 or WP_000002900.1

160. isopentadecanoyl-Diacylglycerol kinase, EC 2.7.1.107
   1,2-Diisopentadecanoyl-sn-glycerol + ATP → ADP + H+ + 1,2-diisopentadecanoyl-sn-glycerol 3-phosphate (13-methyl-tetradecanoyl, iso-C15)  (cytosol)
   Genes: SEEE0316_RS29375 or WP_000002900.1

161. isotetradecanoyl-Diacylglycerol kinase, EC 2.7.1.107
   1,2-Diisotetradecanoyl-sn-glycerol + ATP → ADP + H+ + 1,2-diisotetradecanoyl-sn-glycerol 3-phosphate (12-methyl-tridecanoyl, iso-C14)  (cytosol)
   Genes: WP_000002900.1 or SEEE0316_RS29375

162. Lysophospholipase L1 (2-acylglycerophosphoethanolamine, n-C12:0), EC 3.1.1.5
   1-Acyl-sn-glycero-3-phosphoethanolamine (n-C12:0) + H2O → laurate + sn-Glycero-3-phosphoethanolamine + H+  (cytosol)
   Genes: SEEE0316_RS39575 or WP_000487682.1

163. Glycerophosphodiester phosphodiesterase (Glycerophosphoethanolamine), EC 3.1.4.46
   sn-Glycero-3-phosphoethanolamine + H2O → Ethanolamine + Glycerol 3-phosphate + H+  (cytosol)
   Genes: (WP_000073555.1 or WP_000858952.1 or SEEE0316_RS41315) or SEEE0316_RS29050

164. Lysophospholipase L1 (2-acylglycerophosphoethanolamine, n-C14:0), EC 3.1.1.5
   1-Acyl-sn-glycero-3-phosphoethanolamine (n-C14:0) + H2O → sn-Glycero-3-phosphoethanolamine + H+ + tetradecanoate (n-C14:0)  (cytosol)
   Genes: WP_000487682.1 or SEEE0316_RS39575

165. Lysophospholipase L1 (2-acylglycerophosphoethanolamine, n-C14:1), EC 3.1.1.5
   1-Acyl-sn-glycero-3-phosphoethanolamine (n-C14:1) + H2O → sn-Glycero-3-phosphoethanolamine + H+ + tetradecenoate (n-C14:1)  (cytosol)
   Genes: SEEE0316_RS39575 or WP_000487682.1

166. Lysophospholipase L1 (2-acylglycerophosphoethanolamine, n-C16:0), EC 3.1.1.5
   1-Acyl-sn-glycero-3-phosphoethanolamine (n-C16:0) + H2O → sn-Glycero-3-phosphoethanolamine + H+ + Hexadecanoate (n-C16:0)  (cytosol)
   Genes: WP_000487682.1 or SEEE0316_RS39575

167. Lysophospholipase L1 (2-acylglycerophosphoethanolamine, n-C16:1), EC 3.1.1.5
   1-Acyl-sn-glycero-3-phosphoethanolamine (n-C16:1) + H2O → sn-Glycero-3-phosphoethanolamine + H+ + Hexadecenoate (n-C16:1)  (cytosol)
   Genes: WP_000487682.1 or SEEE0316_RS39575

168. Lysophospholipase L1 (2-acylglycerophosphoethanolamine, n-C18:0), EC 3.1.1.5
   1-Acyl-sn-glycero-3-phosphoethanolamine (n-C18:0) + H2O → sn-Glycero-3-phosphoethanolamine + H+ + octadecanoate (n-C18:0)  (cytosol)
   Genes: SEEE0316_RS39575 or WP_000487682.1

169. Lysophospholipase L1 (2-acylglycerophosphoethanolamine, n-C18:1), EC 3.1.1.5
   1-Acyl-sn-glycero-3-phosphoethanolamine (n-C18:1) + H2O → sn-Glycero-3-phosphoethanolamine + H+ + octadecenoate (n-C18:1)  (cytosol)
   Genes: WP_000487682.1 or SEEE0316_RS39575

170. Lysophospholipase L1 (2-acylglycerophosphoglycerol, n-C12:0), EC 3.1.1.5
   1-Acyl-sn-glycero-3-phosphoglycerol (n-C12:0) + H2O → laurate + Glycerophosphoglycerol + H+  (cytosol)
   Genes: SEEE0316_RS39575 or WP_000487682.1

171. Glycerophosphodiester phosphodiesterase (Glycerophosphoglycerol), EC 3.1.4.46
   Glycerophosphoglycerol + H2O → Glycerol 3-phosphate + Glycerol + H+  (cytosol)
   Genes: (WP_000858952.1 or SEEE0316_RS41315 or WP_000073555.1) or SEEE0316_RS29050

172. Lysophospholipase L1 (2-acylglycerophosphoglycerol, n-C14:0), EC 3.1.1.5
   1-Acyl-sn-glycero-3-phosphoglycerol (n-C14:0) + H2O → Glycerophosphoglycerol + H+ + tetradecanoate (n-C14:0)  (cytosol)
   Genes: WP_000487682.1 or SEEE0316_RS39575

173. Lysophospholipase L1 (2-acylglycerophosphoglycerol, n-C14:1), EC 3.1.1.5
   1-Acyl-sn-glycero-3-phosphoglycerol (n-C14:1) + H2O → Glycerophosphoglycerol + H+ + tetradecenoate (n-C14:1)  (cytosol)
   Genes: SEEE0316_RS39575 or WP_000487682.1

174. Lysophospholipase L1 (2-acylglycerophosphoglycerol, n-C16:0), EC 3.1.1.5
   1-Acyl-sn-glycero-3-phosphoglycerol (n-C16:0) + H2O → Glycerophosphoglycerol + H+ + Hexadecanoate (n-C16:0)  (cytosol)
   Genes: WP_000487682.1 or SEEE0316_RS39575

175. Lysophospholipase L1 (2-acylglycerophosphoglycerol, n-C16:1), EC 3.1.1.5
   1-Acyl-sn-glycero-3-phosphoglycerol (n-C16:1) + H2O → Glycerophosphoglycerol + H+ + Hexadecenoate (n-C16:1)  (cytosol)
   Genes: SEEE0316_RS39575 or WP_000487682.1

176. Lysophospholipase L1 (2-acylglycerophosphoglycerol, n-C18:0), EC 3.1.1.5
   1-Acyl-sn-glycero-3-phosphoglycerol (n-C18:0) + H2O → Glycerophosphoglycerol + H+ + octadecanoate (n-C18:0)  (cytosol)
   Genes: WP_000487682.1 or SEEE0316_RS39575

177. Lysophospholipase L1 (2-acylglycerophosphoglycerol, n-C18:1), EC 3.1.1.5
   1-Acyl-sn-glycero-3-phosphoglycerol (n-C18:1) + H2O → Glycerophosphoglycerol + H+ + octadecenoate (n-C18:1)  (cytosol)
   Genes: SEEE0316_RS39575 or WP_000487682.1

178. Lysophospholipase L2 (2-acylglycerophosphotidate, n-C12:0), EC 3.1.1.5
   2-dodecanoyl-sn-glycerol 3-phosphate + H2O → laurate + Glycerol 3-phosphate + 2 H+  (cytosol)
   Genes: SEEE0316_RS39575 or WP_000487682.1

179. Lysophospholipase L2 (2-acylglycerophosphotidate, n-C14:0), EC 3.1.1.5
   2-tetradecanoyl-sn-glycerol 3-phosphate + H2O → Glycerol 3-phosphate + 2 H+ + tetradecanoate (n-C14:0)  (cytosol)
   Genes: WP_000487682.1 or SEEE0316_RS39575

180. Lysophospholipase L2 (2-acylglycerophosphotidate, n-C14:1), EC 3.1.1.5
   2-tetradec-7-enoyl-sn-glycerol 3-phosphate + H2O → Glycerol 3-phosphate + 2 H+ + tetradecenoate (n-C14:1)  (cytosol)
   Genes: WP_000487682.1 or SEEE0316_RS39575

181. Lysophospholipase L2 (2-acylglycerophosphotidate, n-C16:0), EC 3.1.1.5
   2-hexadecanoyl-sn-glycerol 3-phosphate + H2O → Glycerol 3-phosphate + 2 H+ + Hexadecanoate (n-C16:0)  (cytosol)
   Genes: WP_000487682.1 or SEEE0316_RS39575

182. Lysophospholipase L2 (2-acylglycerophosphotidate, n-C16:1), EC 3.1.1.5
   2-hexadec-9-enoyl-sn-glycerol 3-phosphate + H2O → Glycerol 3-phosphate + 2 H+ + Hexadecenoate (n-C16:1)  (cytosol)
   Genes: SEEE0316_RS39575 or WP_000487682.1

183. Lysophospholipase L2 (2-acylglycerophosphotidate, n-C18:0), EC 3.1.1.5
   2-octadecanoyl-sn-glycerol 3-phosphate + H2O → Glycerol 3-phosphate + 2 H+ + octadecanoate (n-C18:0)  (cytosol)
   Genes: SEEE0316_RS39575 or WP_000487682.1

184. Lysophospholipase L2 (2-acylglycerophosphotidate, n-C18:1), EC 3.1.1.5
   2-octadec-11-enoyl-sn-glycerol 3-phosphate + H2O → Glycerol 3-phosphate + 2 H+ + octadecenoate (n-C18:1)  (cytosol)
   Genes: WP_000487682.1 or SEEE0316_RS39575

185. Lysophospholipase L2 (2-acylglycerophosphoethanolamine, n-C12:0), EC 3.1.1.5
   2-Acyl-sn-glycero-3-phosphoethanolamine (n-C12:0) + H2O → laurate + sn-Glycero-3-phosphoethanolamine + H+  (cytosol)
   Genes: WP_000487682.1 or SEEE0316_RS39575

186. Lysophospholipase L2 (2-acylglycerophosphoethanolamine, n-C14:0), EC 3.1.1.5
   2-Acyl-sn-glycero-3-phosphoethanolamine (n-C14:0) + H2O → sn-Glycero-3-phosphoethanolamine + H+ + tetradecanoate (n-C14:0)  (cytosol)
   Genes: WP_000487682.1 or SEEE0316_RS39575

187. Lysophospholipase L2 (2-acylglycerophosphoethanolamine, n-C14:1), EC 3.1.1.5
   2-Acyl-sn-glycero-3-phosphoethanolamine (n-C14:1) + H2O → sn-Glycero-3-phosphoethanolamine + H+ + tetradecenoate (n-C14:1)  (cytosol)
   Genes: WP_000487682.1 or SEEE0316_RS39575

188. Lysophospholipase L2 (2-acylglycerophosphoethanolamine, n-C16:0), EC 3.1.1.5
   2-Acyl-sn-glycero-3-phosphoethanolamine (n-C16:0) + H2O → sn-Glycero-3-phosphoethanolamine + H+ + Hexadecanoate (n-C16:0)  (cytosol)
   Genes: SEEE0316_RS39575 or WP_000487682.1

189. Lysophospholipase L2 (2-acylglycerophosphoethanolamine, n-C16:1), EC 3.1.1.5
   2-Acyl-sn-glycero-3-phosphoethanolamine (n-C16:1) + H2O → sn-Glycero-3-phosphoethanolamine + H+ + Hexadecenoate (n-C16:1)  (cytosol)
   Genes: WP_000487682.1 or SEEE0316_RS39575

190. Lysophospholipase L2 (2-acylglycerophosphoethanolamine, n-C18:0), EC 3.1.1.5
   2-Acyl-sn-glycero-3-phosphoethanolamine (n-C18:0) + H2O → sn-Glycero-3-phosphoethanolamine + H+ + octadecanoate (n-C18:0)  (cytosol)
   Genes: WP_000487682.1 or SEEE0316_RS39575

191. Lysophospholipase L2 (2-acylglycerophosphoethanolamine, n-C18:1), EC 3.1.1.5
   2-Acyl-sn-glycero-3-phosphoethanolamine (n-C18:1) + H2O → sn-Glycero-3-phosphoethanolamine + H+ + octadecenoate (n-C18:1)  (cytosol)
   Genes: WP_000487682.1 or SEEE0316_RS39575

192. Lysophospholipase L2 (2-acylglycerophosphoglycerol, n-C12:0), EC 3.1.1.5
   2-Acyl-sn-glycero-3-phosphoglycerol (n-C12:0) + H2O → laurate + Glycerophosphoglycerol + H+  (cytosol)
   Genes: WP_000487682.1 or SEEE0316_RS39575

193. Lysophospholipase L2 (2-acylglycerophosphoglycerol, n-C14:0), EC 3.1.1.5
   2-Acyl-sn-glycero-3-phosphoglycerol (n-C14:0) + H2O → Glycerophosphoglycerol + H+ + tetradecanoate (n-C14:0)  (cytosol)
   Genes: WP_000487682.1 or SEEE0316_RS39575

194. Lysophospholipase L2 (2-acylglycerophosphoglycerol, n-C14:1), EC 3.1.1.5
   2-Acyl-sn-glycero-3-phosphoglycerol (n-C14:1) + H2O → Glycerophosphoglycerol + H+ + tetradecenoate (n-C14:1)  (cytosol)
   Genes: SEEE0316_RS39575 or WP_000487682.1

195. Lysophospholipase L2 (2-acylglycerophosphoglycerol, n-C16:0), EC 3.1.1.5
   2-Acyl-sn-glycero-3-phosphoglycerol (n-C16:0) + H2O → Glycerophosphoglycerol + H+ + Hexadecanoate (n-C16:0)  (cytosol)
   Genes: WP_000487682.1 or SEEE0316_RS39575

196. Lysophospholipase L2 (2-acylglycerophosphoglycerol, n-C16:1), EC 3.1.1.5
   2-Acyl-sn-glycero-3-phosphoglycerol (n-C16:1) + H2O → Glycerophosphoglycerol + H+ + Hexadecenoate (n-C16:1)  (cytosol)
   Genes: WP_000487682.1 or SEEE0316_RS39575

197. Lysophospholipase L2 (2-acylglycerophosphoglycerol, n-C18:0), EC 3.1.1.5
   2-Acyl-sn-glycero-3-phosphoglycerol (n-C18:0) + H2O → Glycerophosphoglycerol + H+ + octadecanoate (n-C18:0)  (cytosol)
   Genes: WP_000487682.1 or SEEE0316_RS39575

198. Lysophospholipase L2 (2-acylglycerophosphoglycerol, n-C18:1), EC 3.1.1.5
   2-Acyl-sn-glycero-3-phosphoglycerol (n-C18:1) + H2O → Glycerophosphoglycerol + H+ + octadecenoate (n-C18:1)  (cytosol)
   Genes: SEEE0316_RS39575 or WP_000487682.1

199. Serine-phosphoethanolamine ethanolaminephosphohydrolase
   H2O + Serine phosphoethanolamine ⇌ O-phosphonatoethanaminium(1-) + H+ + L-serine  (cytosol)
   Genes: SEEE0316_RS36350

200. Phosphoethanolamine Cytidyltransferase, EC 2.7.7.14
   CTP + O-phosphonatoethanaminium(1-) + H+ → CDP-ethanolamine(1-) + Diphosphate  (cytosol)
   Genes: SEEE0316_RS46165

201. Alkyl Acylglycerol Phosphoethanolamine Transferase
   1-alkyl 2-acylglycerol + CDP-ethanolamine(1-) + H+ → 1-alkyl 2-acylglycerol 3-phosphoethanolamine + CMP + H2O  (cytosol)
   Genes: WP_000964141.1 or SEEE0316_RS30555

202. S-Adenosyl-L-Methionine:Ethanolamine-Phosphate N-Methyltransferase, EC 2.1.1.103
   S-Adenosyl-L-methionine + O-phosphonatoethanaminium(1-) ⇌ N-methylethanolaminium phosphate(1-) + S-Adenosyl-L-homocysteine + H+  (cytosol)
   Genes: WP_000138962.1

203. CTP:N-methylethanolamine-phosphate cytidylyltransferase
   N-methylethanolaminium phosphate(1-) + CTP + H+ ⇌ CDP-N-methylethanolamine + Diphosphate  (cytosol)
   Genes: WP_000741653.1 or SEEE0316_RS35080